Plant polysaccharide degradation in Streptococcus mutans SF1
Subsystem of AGORA2 Streptococcus mutans SF1, a genome-scale metabolic model of Streptococcus mutans SF1, version 2.01. It holds 11 reactions and 5 genes.

- Apigenin 7-O-beta-D-glucoside + UDP-apiose ⇌ Apigenin 7-O-[beta-D-apiosyl-(1->2)-beta-D-glucoside] + H+ + UDP in the cytosol. UDP-apiose:apigenin 7-O-beta-D-glucoside 2-O-beta-D-apiofuranosyltransferase, encoded by SMU80_RS09540.
- Digalacturonate + H2O ⇌ 2 D-Galacturonate in the cytosol. Digalacturonate hydrolase, encoded by SMU80_RS09385.
- 29 H2O + Chicory inulin → 29 D-Fructose + D-glucose in the cytosol. Inulin degradation by beta-2->1-fructanase, no gene assigned.
- 2 H2O + Kestose (2 fru, 1 glc inulin-type fructo-oligosaccharide) → 2 D-Fructose + D-glucose in the extracellular space. Beta-2-1 fructan degradation, extracellular (EC 3.2.1.65), no gene assigned.
- 4 H2O + Kestopentaose (4 fru, 1 glc inulin-type fructo-oligosaccharide) → 4 D-Fructose + D-glucose in the extracellular space. Beta-2-1 fructan degradation, extracellular (EC 3.2.1.65), no gene assigned.
- 3 H2O + Kestotetraose (3 fru, 1 glc inulin-type fructo-oligosaccharide) → 3 D-Fructose + D-glucose in the extracellular space. Beta-2-1 fructan degradation, extracellular (EC 3.2.1.65), no gene assigned.
- H2O + Stachyose ⇌ D-Galactose + Raffinose in the cytosol. a-galactosidase (stachyose) (EC 3.2.1.22), encoded by SMU80_RS09355 or WP_002265092.1. MetaNetX MNXR35877.
- H2O + Raffinose → D-Galactose + Sucrose in the cytosol. Raffinose galactohydrolase (EC 3.2.1.22), encoded by WP_002265092.1 or SMU80_RS09355. MetaNetX MNXR32322.
- H2O + Sucrose → D-Fructose + D-glucose in the cytosol. sucrose hydrolyzing enzyme (EC 3.2.1.26), no gene assigned. MetaNetX MNXR93687.
- H2O + Raffinose → D-Fructose + Melibiose in the cytosol. raffinose hydrolyzing enzyme (EC 3.2.1.26), encoded by SMU80_RS02265. MetaNetX MNXR84097.
- H2O + Melibiose → D-Galactose + D-glucose in the cytosol. a-galactosidase (melibiose) (EC 3.2.1.22), encoded by WP_002265092.1 or SMU80_RS09355. MetaNetX MNXR93706.